One subsystem of L_lactis_3A (DriesClose/Validation-PaRMMoSaHN), a genome-scale metabolic model of an organism or community that the file does not name: 4 reactions and 1 gene.

1. S-Adenosyl-L-homocysteine homocysteinylribohydrolase, EC 3.2.2.9
   H2O + S-Adenosyl-homocysteine <-> Adenine + S-Ribosylhomocysteine  (cytosol)
   Genes: EABAIN_10520
   KEGG R00194; MetaNetX MNXR95625

2. Methylthioadenosine methylthioribohydrolase, EC 3.2.2.9, 3.2.2.16
   H2O + 5-Methylthioadenosine <-> Adenine + 5-Methylthio-D-ribose  (cytosol)
   Genes: EABAIN_10520
   KEGG R01401; MetaNetX MNXR101744

3. 5'-deoxyadenosine nuclosidase, EC 3.2.2.9
   H2O + 5'-Deoxyadenosine <-> Adenine + 5'-deoxyribose  (cytosol)
   Genes: EABAIN_10520
   MetaNetX MNXR95069

4. 5'-deoxyadenosine nuclosidase, EC 3.2.2.9
   H2O + 5'-Deoxyadenosine <-> Adenine + 5-Deoxy-D-ribose  (cytosol)
   Genes: EABAIN_10520
   MetaNetX MNXR95069

Subsystem: 5'-deoxyadenosine degradation II